One subsystem of S46_minglc_871_04-11-2021 (andreas-wagner-uzh/community-assembly-2022), a genome-scale metabolic model of an organism or community that the file does not name: 3 reactions.
The model file names no subsystems; reactions are grouped by the subsystem or pathway that their identifiers have in BiGG, VMH, KEGG or MetaCyc, so a group may be only a fragment of its pathway.

1. pyridoxine 5'-phosphate synthase
   dxyl5p + 3-Amino-2-oxopropyl phosphate -> 2 H2O + Phosphate + pdx5p  (cytosol)

2. NAD-dependent threonine 4-phosphate dehydrogenase
   NAD + 4-(Phosphonooxy)-threonine -> NADH + H+ + 2-Amino-3-oxo-4-phosphonooxybutyrate  (cytosol)

3. Pyridoxine:NADP+ 4-oxidoreductase
   NADP + pydxn <-> NADPH + H+ + pydx  (cytosol)

Subsystem: Vitamin B6 metabolism